One subsystem of Path2Models BMID000000140439, a genome-scale metabolic model of Weeksella virosa (strain ATCC 43766 / DSM 16922 / JCM 21250 / NBRC 16016 / NCTC 11634 / CL345/78): 10 reactions and 9 genes.
The model assigns no subsystems; reactions are grouped by the KEGG pathway of their KEGG reaction, so a group may be only a fragment of its pathway. Arrows are two-way because the pipeline did not curate directions.

1. Biotinyl-5'-AMP:apo-[carboxylase] ligase (AMP-forming), EC 6.3.4.10, 6.3.4.11, 6.3.4.15, 6.3.4.9
   H(+) + AMP + Holo-[carboxylase] ⇌ biotinyl-5'-AMP + Apo-[carboxylase]  (intracellular)
   Genes: Weevi_0533

2. biotin:CoA ligase (AMP-forming), EC 6.2.1.11, 6.3.4.10, 6.3.4.11, 6.3.4.15, 6.3.4.9
   H(+) + ATP + biotin ⇌ diphosphate(3-) + biotinyl-5'-AMP  (intracellular)
   Genes: Weevi_0533

3. 3-hydroxyglutaryl-[acp]-methyl-ester:NADP+ oxidoreductase, EC 1.1.1.100
   H(+) + NADPH + 3-Ketoglutaryl-[acp] methyl ester ⇌ NADP(+) + 3-Hydroxyglutaryl-[acp] methyl ester  (intracellular)
   Genes: Weevi_0015 or Weevi_1549 or Weevi_1859

4. 3-hydroxyglutaryl-[acp]-methyl-ester hydro-lyase, EC 4.2.1.59
   H2O + Enoylglutaryl-[acp] methyl ester ⇌ 3-Hydroxyglutaryl-[acp] methyl ester  (intracellular)
   Genes: Weevi_1569

5. glutaryl-[acp]-methyl-ester:NADP+ oxidoreductase, EC 1.3.1.10
   H(+) + NADPH + Enoylglutaryl-[acp] methyl ester ⇌ NADP(+) + Glutaryl-[acp] methyl ester  (intracellular)
   Genes: Weevi_0442

6. glutaryl-[acp]-methyl-ester:malonyl-[acyl-carrier protein] C-acyltransferase (decarboxylating), EC 2.3.1.179, 2.3.1.41
   CO(2) + holo-[acyl-carrier protein] + 3-Ketopimeloyl-[acp] methyl ester ⇌ carboxyacetyl-[acyl-carrier protein] + Glutaryl-[acp] methyl ester  (intracellular)
   Genes: Weevi_1550 or Weevi_1562 or Weevi_1071

7. malonyl-[acyl-carrier protein]-methyl-ester:malonyl-[acyl-carrier protein] C-acyltransferase, EC 2.3.1.179, 2.3.1.41
   CO(2) + holo-[acyl-carrier protein] + 3-Ketoglutaryl-[acp] methyl ester ⇌ carboxyacetyl-[acyl-carrier protein] + Malonyl-[acp] methyl ester  (intracellular)
   Genes: Weevi_1550 or Weevi_1562 or Weevi_1071

8. 3-hydroxypimeloyl-[acp]-methyl-ester:NADP+ oxidoreductase, EC 1.1.1.100
   H(+) + NADPH + 3-Ketopimeloyl-[acp] methyl ester ⇌ NADP(+) + 3-Hydroxypimeloyl-[acp] methyl ester  (intracellular)
   Genes: Weevi_0015 or Weevi_1549 or Weevi_1859

9. 3-hydroxypimeloyl-[acp]-methyl-ester hydro-lyase, EC 4.2.1.59
   H2O + Enoylpimeloyl-[acp] methyl ester ⇌ 3-Hydroxypimeloyl-[acp] methyl ester  (intracellular)
   Genes: Weevi_1569

10. pimelyl-[acyl-carrier protein]-methyl-ester:NADP+ oxidoreductase, EC 1.3.1.10
   H(+) + NADPH + Enoylpimeloyl-[acp] methyl ester ⇌ Pimelyl-[acyl-carrier protein] methyl ester + NADP(+)  (intracellular)
   Genes: Weevi_0442

Genes: Weevi_0533, Weevi_0015, Weevi_1549, Weevi_1859, Weevi_1569, Weevi_0442, Weevi_1550, Weevi_1562, Weevi_1071

Subsystem: Biotin metabolism